AGORA2 Clostridium acetobutylicum EA 2018: Peptide metabolism
Organism: Clostridium acetobutylicum EA 2018
18 reactions and 2 genes.

1. Hydrolysis of L-alanyl-L-aspartate, EC 3.4.11.23
   L-alanyl-L-aspartate + H2O <=> L-alanine + L-aspartate  (cytosol)
   Genes: CEA_RS15905 or CEA_RS10735

2. Hydrolysis of L-alanyl-L-glutamine, EC 3.4.11.23
   L-alanyl-L-glutamine + H2O <=> L-alanine + L-glutamine  (cytosol)
   Genes: CEA_RS15905 or CEA_RS10735

3. Hydrolysis of L-alanyl-L-glutamate, EC 3.4.11.23
   L-alanyl-L-glutamate + H2O <=> L-alanine + L-glutamate  (cytosol)
   Genes: CEA_RS15905 or CEA_RS10735

4. Hydrolysis of L-alanylglycine, EC 3.4.11.23
   L-alanylglycine + H2O <=> L-alanine + Glycine  (cytosol)
   Genes: CEA_RS15905 or CEA_RS10735

5. Hydrolysis of L-alanyl-L-histidine, EC 3.4.11.23
   L-alanyl-L-histidine + H2O <=> L-alanine + L-histidine  (cytosol)
   Genes: CEA_RS15905 or CEA_RS10735

6. Hydrolysis of L-alanyl-L-leucine, EC 3.4.11.23
   L-alanyl-L-leucine + H2O <=> L-alanine + L-leucine  (cytosol)
   Genes: CEA_RS15905 or CEA_RS10735

7. Hydrolysis of L-alanyl-L-threonine, EC 3.4.11.23
   L-alanyl-L-threonine + H2O <=> L-alanine + L-threonine  (cytosol)
   Genes: CEA_RS15905 or CEA_RS10735

8. Hydrolysis of L-methionyl-L-alanine, EC 3.4.11.23
   H2O + L-methionyl-L-alanine <=> L-alanine + L-methionine  (cytosol)
   Genes: CEA_RS15905 or CEA_RS10735

9. Hydrolysis of Glycyl-L-methionine, EC 3.4.11.23
   Glycyl-L-methionine + H2O <=> Glycine + L-methionine  (cytosol)
   Genes: CEA_RS15905 or CEA_RS10735

10. Hydrolysis of Glycyl-L-asparagine, EC 3.4.11.23
   Glycyl-L-asparagine + H2O <=> L-asparagine + Glycine  (cytosol)
   Genes: CEA_RS15905 or CEA_RS10735

11. Hydrolysis of Glycyl-L-aspartate, EC 3.4.11.23
   Glycyl-L-aspartate + H2O <=> L-aspartate + Glycine  (cytosol)
   Genes: CEA_RS15905 or CEA_RS10735

12. Hydrolysis of Glycyl-L-glutamine, EC 3.4.11.23
   Glycyl-L-glutamine + H2O <=> L-glutamine + Glycine  (cytosol)
   Genes: CEA_RS15905 or CEA_RS10735

13. Hydrolysis of Glycyl-L-glutamate, EC 3.4.11.23
   Glycyl-L-glutamate + H2O <=> L-glutamate + Glycine  (cytosol)
   Genes: CEA_RS15905 or CEA_RS10735

14. Hydrolysis of Glycylleucine, EC 3.4.11.2
   Glycylleucine + H2O <=> Glycine + L-leucine  (cytosol)
   Genes: CEA_RS15905 or CEA_RS10735

15. Hydrolysis of Glycylphenylalanine, EC 3.4.11.2
   Glycylphenylalanine + H2O <=> Glycine + L-phenylalanine  (cytosol)
   Genes: CEA_RS15905 or CEA_RS10735

16. Hydrolysis of Prolylglycine, EC 3.4.13.18
   Glycylproline + H2O <=> Glycine + L-proline  (cytosol)
   Genes: CEA_RS15905 or CEA_RS10735

17. Hydrolysis of Glycyl-L-tyrosine, EC 3.4.11.23
   Glycyl-L-tyrosine + H2O <=> Glycine + L-tyrosine  (cytosol)
   Genes: CEA_RS15905 or CEA_RS10735

18. Gly-Cys aminopeptidase
   Gly-Cys + H2O => L-cysteine + Glycine  (cytosol)
   Genes: CEA_RS15905 or CEA_RS10735